One subsystem of AGORA2 Enterococcus faecalis B4259, a genome-scale metabolic model of Enterococcus faecalis B4259, version 2.01: 10 reactions and 8 genes.

- L-aspartate + ATP → 4-Phospho-L-aspartate + ADP in the cytosol. aspartate kinase, irreversible, encoded by 1157403.3.361.peg.
- L-Aspartate 4-semialdehyde + NADP+ + phosphate ⇌ 4-Phospho-L-aspartate + H+ + NADPH in the cytosol. aspartate-semialdehyde dehydrogenase (EC 1.2.1.11), encoded by 1157403.3.1243_2.peg. MetaNetX MNXR832.
- S-Aminomethyldihydrolipoylprotein + 5,6,7,8-Tetrahydrofolate → Dihydrolipolprotein + 5,10-Methylenetetrahydrofolate + Ammonium in the cytosol. glycine cleavage complex (EC 2.1.2.10), encoded by unknown gene and SQC_RS15150. MetaNetX MNXR82977.
- Dihydrolipolprotein + NAD+ → H+ + Lipoylprotein + NADH in the cytosol. glycine-cleavage complex (EC 1.8.1.4), encoded by (SQC_RS15150 and unknown gene) or (SQC_RS15150 and unknown genes. MetaNetX MNXR2572.
- L-serine + 5,6,7,8-Tetrahydrofolate ⇌ Glycine + H2O + 5,10-Methylenetetrahydrofolate in the cytosol. Glycine Hydroxymethyltransferase, Reversible (EC 2.1.2.1), encoded by 1157403.3.2453.peg. Rhea 15484; KEGG R00945; MetaNetX MNXR100142.
- L-homoserine + NAD+ ⇌ L-Aspartate 4-semialdehyde + H+ + NADH in the cytosol. homoserine dehydrogenase (NADH) (EC 1.1.1.3), encoded by 1157403.3.2363.peg. MetaNetX MNXR3044.
- L-homoserine + NADP+ ⇌ L-Aspartate 4-semialdehyde + H+ + NADPH in the cytosol. homoserine dehydrogenase (NADPH) (EC 1.1.1.3), encoded by 1157403.3.2363.peg. MetaNetX MNXR3045.
- ATP + L-homoserine → ADP + H+ + O-phosphonato-L-homoserine(2-) in the cytosol. homoserine kinase (EC 2.7.1.39), encoded by 1157403.3.2361_6.peg. Rhea 13988; KEGG R01771; MetaNetX MNXR100737.
- H2O + O-phosphonato-L-homoserine(2-) → phosphate + L-threonine in the cytosol. Threonine Synthase (EC 4.2.3.1), encoded by 1157403.3.2362.peg. KEGG R01466; MetaNetX MNXR104846.
- Pyruvate + L-serine ⇌ L-alanine + 3-hydroxypyruvate in the cytosol. serine-pyruvate aminotransferase (EC 2.6.1.51), encoded by SQC_RS17760 and SQC_RS17760. KEGG R00585; MetaNetX MNXR104504.

Genes: 1157403.3.1243_2.peg, 1157403.3.361.peg, SQC_RS15150, 1157403.3.2453.peg, 1157403.3.2363.peg, 1157403.3.2361_6.peg, SQC_RS17760, 1157403.3.2362.peg

Subsystem: Glycine, serine, alanine, and threonine metabolism